Streptomycin biosynthesis - Treponema paraluiscuniculi L2
KEGG pathway tpaa00521
Organism: Treponema paraluiscuniculi L2 (Prokaryotes > Bacteria > Spirochaetota > Treponema)
Derived from the reference map by orthology, which does not show that the pathway is active here.
Only part of this genome's gene assignments is listed here.
Class: Metabolism > Biosynthesis of other secondary metabolites

Reactions
  D-Glucose 1-phosphate <=> D-Glucose 6-phosphate (R08639, EC 5.4.2.2). Catalysed by phosphoglucomutase: TPLL2_0642.
  D-Glucose => D-Glucose 6-phosphate. ATP + D-Glucose <=> ADP + D-Glucose 6-phosphate (R00299, EC 2.7.1.1). Catalysed by hexokinase: TPLL2_0505.
